SRR9219907.asm1 (Gibbons-Lab/2021_microbiome_course_data): Fatty Acid Metabolism
Organism: an organism or community that the file does not name
141 reactions and 19 genes.
The model file names no subsystems; reactions are grouped by the subsystem or pathway that their identifiers have in BiGG, VMH, KEGG or MetaCyc, so a group may be only a fragment of its pathway.

1. 3R 3 Hydroxypentanoyl CoA reductase (3HPTNCOAR)
   3-Hydroxypentoyl-CoA + NADP+ → 3 Oxopentanoyl CoA + H+ + NADPH  (cytosol)
   Genes: k141_488_30

2. 3 Oxopentanoyl CoA thiolase (KAT33)
   3 Oxopentanoyl CoA + CoA → Acetyl-CoA + Propanoyl-CoA  (cytosol)
   Genes: k141_488_29

3. Fatty acid synthase  n C80   lumped reaction (FAS80_L), EC 2.3.1.85
   Acetyl-CoA + 8 H+ + 3 Malonyl CoA + 6 NADPH → 3 CO2 + 4 CoA + 2 H2O + 6 NADP+ + Octanoate (n-C8:0)  (cytosol)
   Genes: k141_111_9 and k141_45_24

4. Fatty acid synthase  n C100 (FAS100), EC 2.3.1.85
   3 H+ + Malonyl CoA + 2 NADPH + Octanoate (n-C8:0) → CO2 + CoA + Decanoate (n-C10:0) + H2O + 2 NADP+  (cytosol)
   Genes: k141_111_9 and k141_45_24

5. Fatty acid synthase  n C120 (FAS120), EC 2.3.1.85
   Decanoate (n-C10:0) + 3 H+ + Malonyl CoA + 2 NADPH → CO2 + CoA + Dodecanoate (n-C12:0) + H2O + 2 NADP+  (cytosol)
   Genes: k141_111_9 and k141_45_24

6. Fatty acid synthase  n C140 (FAS140), EC 2.3.1.85
   Dodecanoate (n-C12:0) + 3 H+ + Malonyl CoA + 2 NADPH → CO2 + CoA + H2O + 2 NADP+ + Tetradecanoate (n-C14:0)  (cytosol)
   Genes: k141_952_60 or (k141_111_9 and k141_45_24)

7. Fatty acid oxidation (tetradecanoate) (FAO1)
   ATP + 7 CoA + 6 FAD + 6 H2O + 6 NAD+ + Tetradecanoate (n-C14:0) → 7 Acetyl-CoA + AMP + 6 FADH2 + 6 H+ + 6 NADH + Diphosphate  (cytosol)
   Genes: k141_179_71 and k141_924_1 and k141_924_3

8. Fatty acid synthase  n C160 (FAS160), EC 2.3.1.85
   3 H+ + Malonyl CoA + 2 NADPH + Tetradecanoate (n-C14:0) → CO2 + CoA + H2O + Hexadecanoate (n-C16:0) + 2 NADP+  (cytosol)
   Genes: k141_111_9 and k141_45_24

9. Fatty acid oxidation (n-C16:0) (FAO2)
   ATP + 8 CoA + 7 FAD + 7 H2O + Hexadecanoate (n-C16:0) + 7 NAD+ → 8 Acetyl-CoA + AMP + 7 FADH2 + 7 H+ + 7 NADH + Diphosphate  (cytosol)
   Genes: k141_179_71 and k141_924_1 and k141_924_3

10. Fatty acid synthase  n C180 (FAS180), EC 2.3.1.85
   3 H+ + Hexadecanoate (n-C16:0) + Malonyl CoA + 2 NADPH → CO2 + CoA + H2O + 2 NADP+ + Octadecanoate (n-C18:0)  (cytosol)
   Genes: k141_111_9 and k141_45_24

11. Fatty acid oxidation (octadecanoate) (FAO3)
   ATP + 9 CoA + 8 FAD + 8 H2O + 8 NAD+ + Octadecanoate (n-C18:0) → 9 Acetyl-CoA + AMP + 8 FADH2 + 8 H+ + 8 NADH + Diphosphate  (cytosol)
   Genes: k141_179_71 and k141_924_1 and k141_924_3

12. Fatty acid synthase  n C181 (FAS181)
   4 H+ + Hexadecanoate (n-C16:0) + Malonyl CoA + 3 NADPH + O2 → CO2 + CoA + 3 H2O + 3 NADP+ + Octadecenoate (n-C18:1)  (cytosol)
   Genes: k141_111_9 and k141_45_24

13. FAO10
   ATP + 9 CoA + 7 FAD + 8 H2O + 8 NAD+ + Octadecenoate (n-C18:1) → 9 Acetyl-CoA + AMP + 7 FADH2 + 8 H+ + 8 NADH + Diphosphate  (cytosol)
   Genes: k141_179_71 and k141_924_1 and k141_924_3

14. Fatty acid synthase  n C161 (FAS161)
   4 H+ + Malonyl CoA + 3 NADPH + O2 + Tetradecanoate (n-C14:0) → CO2 + CoA + 3 H2O + Hexadecenoate (n-C16:1) + 3 NADP+  (cytosol)
   Genes: k141_111_9 and k141_45_24

15. FAO11
   ATP + 8 CoA + 6 FAD + 7 H2O + Hexadecenoate (n-C16:1) + 7 NAD+ → 8 Acetyl-CoA + AMP + 6 FADH2 + 7 H+ + 7 NADH + Diphosphate  (cytosol)
   Genes: k141_179_71 and k141_924_1 and k141_924_3

16. Long-Chain-Fatty-Acid Coenzyme A Ligase (HMR_0188)
   ATP + CoA + Dodecanoate (n-C12:0) → AMP + Dodecanoyl-CoA (n-C12:0CoA) + Diphosphate  (cytosol)
   Genes: k141_179_87 or k141_355_158 or k141_45_21 or k141_824_25

17. Acyl CoA dehydrogenase  acyl CoA dehydrogenase  oleicyl CoA   C181d9 (ACOAD26f)
   FAD + Octadecenoyl-CoA (n-C18:1CoA) ⇌ FADH2 + Trans cis octadeca 2 9 dienoyl CoA  (cytosol)
   Genes: k141_806_61

18. 3 hydroxyacyl CoA dehydratase  3 hydroxy  9Z  octadecenyl CoA (ECOAH29)
   S 3 hydroxy 9Z octadecenyl CoA ⇌ H2O + Trans cis octadeca 2 9 dienoyl CoA  (cytosol)
   Genes: k141_488_30 or k141_924_5

19. 3 hydroxyacyl CoA dehydratase  3 hydroxy  11Z  octadecenyl CoA (ECOAH25)
   3 hydroxy 11Z octadecenyl CoA ⇌ H2O + Trans cis octadeca 2 11 dienoyl CoA  (cytosol)
   Genes: k141_488_30 or k141_924_5

20. Acyl CoA dehydrogenase  vaccenyl CoA (ACOAD22f)
   FAD + Vaccenyl coenzyme A ⇌ FADH2 + Trans cis octadeca 2 11 dienoyl CoA  (cytosol)
   Genes: k141_806_61

21. 3 hydroxyacyl CoA dehydratase  3 hydroxy  9Z  hexadecenyl CoA (ECOAH26)
   S 3 hydroxy 9Z hexadecenyl CoA ⇌ H2O + (E)-hexadec-2-enoyl-CoA  (cytosol)
   Genes: k141_488_30 or k141_924_5

22. Acyl CoA dehydrogenase  cis hexadec 9 enoyl CoA (ACOAD23f)
   FAD + Hexadecenoyl-CoA (n-C16:1CoA) ⇌ FADH2 + (E)-hexadec-2-enoyl-CoA  (cytosol)
   Genes: k141_806_61

23. 3 hydroxyacyl CoA dehydratase  3 hydroxy  7Z  tetradecenyl CoA (ECOAH27)
   S 3 hydroxy 7Z tetradecenyl CoA ⇌ H2O + Trans cis tetradeca 2 7 dienoyl CoA  (cytosol)
   Genes: k141_488_30 or k141_924_5

24. Acyl CoA dehydrogenase  cis tetradec 7 enoyl CoA (ACOAD24f)
   FAD + Tetradecenoyl-CoA (n-C14:1CoA) ⇌ FADH2 + Trans cis tetradeca 2 7 dienoyl CoA  (cytosol)
   Genes: k141_806_61

25. 3 hydroxyacyl CoA dehydratase  3 hydroxy  5Z  dodedecenyl CoA (ECOAH28)
   S 3 hydroxy 5Z dodedecenyl CoA ⇌ Trans cis dodedeca 2 5 dienoyl CoA + H2O  (cytosol)
   Genes: k141_488_30 or k141_924_5

26. Acyl CoA dehydrogenase  cis dodedec 5 enoyl CoA  C121d5 (ACOAD25f)
   Cis dodedec 5 enoyl CoA + FAD + H+ ⇌ Trans cis dodedeca 2 5 dienoyl CoA + FADH2  (cytosol)
   Genes: k141_806_61

27. 3 hydroxyacyl CoA dehydratase  3 hydroxy  7Z  hexadecenyl CoA (ECOAH30)
   S 3 hydroxy 7Z hexadecenyl CoA ⇌ H2O + Trans cis hexadeca 2 7 dienoyl CoA  (cytosol)
   Genes: k141_488_30 or k141_924_5

28. Acyl CoA dehydrogenase  cis hexadec 7 enoyl CoA (ACOAD27f)
   FAD + Cis hexadec 7 enoyl CoA ⇌ FADH2 + Trans cis hexadeca 2 7 dienoyl CoA  (cytosol)
   Genes: k141_806_61

29. 3 hydroxyacyl CoA dehydratase  3 hydroxy  5Z  tetradecenyl CoA (ECOAH31)
   3-hydroxy-(5Z)-dodecenoyl-CoA ⇌ H2O + Trans cis tetradeca 2 5 dienoyl CoA  (cytosol)
   Genes: k141_488_30 or k141_924_5

30. Acyl CoA dehydrogenase  cis tetradec 5 enoyl CoA (ACOAD28f)
   FAD + Cis tetradec 5 enoyl CoATetradecenoyl CoA n C141d5CoA ⇌ FADH2 + Trans cis tetradeca 2 5 dienoyl CoA  (cytosol)
   Genes: k141_806_61

31. 3 hydroxyacyl CoA dehydratase  3 hydroxy  6Z  octadecenyl CoA (ECOAH32)
   S 3 hydroxy 6Z octadecenyl CoA ⇌ H2O + Trans cis octadeca 2 6 dienoyl CoA  (cytosol)
   Genes: k141_488_30 or k141_924_5

32. Acyl CoA dehydrogenase  petroselenyl CoA (ACOAD29f)
   FAD + Petroselenic coenzyme A + 2 H+ ⇌ FADH2 + Trans cis octadeca 2 6 dienoyl CoA  (cytosol)
   Genes: k141_806_61

33. 3 hydroxyacyl CoA dehydratase  3 hydroxy  4Z  hexadecenyl CoA (ECOAH33)
   S 3 hydroxy 4Z hexadecenyl CoA ⇌ H2O + Trans cis hexadeca 2 4 dienoyl CoA  (cytosol)
   Genes: k141_488_30 or k141_924_5

34. Acyl CoA dehydrogenase  cis hexadec 4 enoyl CoA (ACOAD30f)
   FAD + Cis hexadec 4 enoyl CoA + H+ ⇌ FADH2 + Trans cis hexadeca 2 4 dienoyl CoA  (cytosol)
   Genes: k141_806_61

35. 3 hydroxyacyl CoA dehydratase  3 hydroxy  9Z 12Z  octadec dienyl CoA (ECOAH34)
   S 3 hydroxy 9Z 12Z octadecedienyl CoA ⇌ H2O + Trans cis cis octadeca 2 9 12 trienoyl CoA  (cytosol)
   Genes: k141_488_30 or k141_924_5

36. Acyl CoA dehydrogenase  linoleic coenzyme A (ACOAD31f)
   FAD + Linoleic coenzyme A ⇌ FADH2 + Trans cis cis octadeca 2 9 12 trienoyl CoA + 2 H+  (cytosol)
   Genes: k141_806_61

37. 3 hydroxyacyl CoA dehydratase  3 hydroxy  7Z 10Z  hexadec dienyl CoA (ECOAH35)
   3-hydroxy-(7Z,10Z)-hexadecadienoyl-CoA ⇌ H2O + Trans cis cis hexadeca 2 7 10 trienoyl CoA  (cytosol)
   Genes: k141_488_30 or k141_924_5

38. Acyl CoA dehydrogenase  cis cis hexadec 7 10 dienoyl CoA (ACOAD32f)
   FAD + Cis cis hexadec 7 10 dienoyl CoA ⇌ FADH2 + Trans cis cis hexadeca 2 7 10 trienoyl CoA  (cytosol)
   Genes: k141_806_61

39. 3 hydroxyacyl CoA dehydratase  3 hydroxy  5Z 8Z  tetradec dienyl CoA (ECOAH36)
   S 3 hydroxy 5Z 8Z tetradecedienyl CoA ⇌ H2O + Trans cis cis tetradec 2 5 8 trienoyl CoA  (cytosol)
   Genes: k141_488_30 or k141_924_5

40. Acyl CoA dehydrogenase  cis cis tetradec 5 8 dienoyl CoA (ACOAD33f)
   FAD + Cis cis tetradec 5 8 dienoyl CoA ⇌ FADH2 + Trans cis cis tetradec 2 5 8 trienoyl CoA  (cytosol)
   Genes: k141_806_61

41. 3 hydroxyacyl CoA dehydratase  3 hydroxy  6Z  dodedecenyl CoA (ECOAH37)
   S 3 hydroxy 6Z dodedecenyl CoA ⇌ Trans cis dodedec 2 6 dienoyl CoA + H2O  (cytosol)
   Genes: k141_488_30 or k141_924_5

42. 3 hydroxyacyl CoA dehydratase  3 hydroxy  4Z  decenyl CoA (ECOAH38)
   3 Hydroxy 4Z decenoyl CoA ⇌ 2 trans 4 cis decadienoyl CoA + H2O  (cytosol)
   Genes: k141_488_30 or k141_924_5

43. 2 4 dienoyl CoA reductase (24DECOAR)
   2 trans 4 cis decadienoyl CoA + H+ + NADPH → Trans-Dec-2-enoyl-CoA + NADP+  (cytosol)
   Genes: k141_818_62

44. Acyl CoA dehydrogenase  4 cis decenoyl CoA (ACOAD34f)
   4 cis decenoyl CoA + FAD + 2 H+ ⇌ 2 trans 4 cis decadienoyl CoA + FADH2  (cytosol)
   Genes: k141_806_61

45. Fatty acid  CoA ligase  tetradecenoate (FACOAL141), EC 6.2.1.3
   ATP + CoA + Tetradecenoate (n-C14:1) → AMP + Diphosphate + Tetradecenoyl-CoA (n-C14:1CoA)  (cytosol)
   Genes: k141_179_87 or k141_355_158 or k141_45_21 or k141_824_25

46. Fatty acid CoA ligase  octadecenoate transport via vectoral Co A coupling (FACOAL181d11tpp)
   ATP [cytosol] + CoA [cytosol] + H+ [periplasm] + Vaccenic acid [periplasm] → AMP [cytosol] + H+ [cytosol] + Diphosphate [cytosol] + Vaccenyl coenzyme A [cytosol]
   Genes: k141_162_30 or k141_355_158

47. Palmitoyl Coenzyme A Hydrolase (HMR_0260)
   H2O + Vaccenyl coenzyme A → CoA + H+ + Vaccenic acid  (cytosol)
   Genes: k141_145_78

48. Fatty acid CoA ligase  petroselenic acid transport via vectoral Co A coupling (FACOAL181d6t2pp)
   ATP [cytosol] + CoA [cytosol] + H+ [periplasm] + Petroselaidic acid [periplasm] → AMP [cytosol] + H+ [cytosol] + Diphosphate [cytosol] + Petroselenic coenzyme A [cytosol]
   Genes: k141_162_30 or k141_355_158

49. Fatty acid CoA ligase  linoleic acid transport via vectoral Co A coupling (FACOAL182t2pp)
   ATP [cytosol] + CoA [cytosol] + H+ [periplasm] + Linoleic acid (all cis C18:2) n-6 [periplasm] → AMP [cytosol] + H+ [cytosol] + Linoleic coenzyme A [cytosol] + Diphosphate [cytosol]
   Genes: k141_162_30 or k141_355_158

50. Linoleoyl-CoA hydrolase (18:2(9Z,12Z)) (FACOAE1829Z12Z), EC 3.1.2.2
   H2O + Linoleic coenzyme A → CoA + H+ + Linoleic acid (all cis C18:2) n-6  (cytosol)
   Genes: k141_145_78

51. Fatty acid  CoA ligase  hexanoate (FACOAL60i)
   ATP + CoA + Hexanoate (n-C6:0) → AMP + Hexanoyl-CoA (n-C6:0CoA) + Diphosphate  (cytosol)
   Genes: k141_355_158

52. Fatty acid  CoA ligase  heptanoate transport via vectoral Co A coupling (FACOAL70t2pp)
   ATP [cytosol] + CoA [cytosol] + H+ [periplasm] + Heptanoate [periplasm] → AMP [cytosol] + H+ [cytosol] + Heptanoyl-COA [cytosol] + Diphosphate [cytosol]
   Genes: k141_162_30 or k141_355_158

53. Acyl CoA dehydrogenase  heptanoyl CoA (ACOAD10f)
   FAD + Heptanoyl-COA + 2 H+ ⇌ FADH2 + Hep 2 enoyl CoA  (cytosol)
   Genes: k141_806_61

54. 3 hydroxyacyl CoA dehydratase  3 hydroxyheptanoyl CoA (ECOAH14)
   H2O + Hep 2 enoyl CoA ⇌ 3 Hydroxyheptanoyl CoA  (cytosol)
   Genes: k141_488_30 or k141_924_5

55. 3 hydroxyacyl CoA dehydrogenase   3 oxoheptaryl CoA (HACD10i)
   3 Hydroxyheptanoyl CoA + NAD+ → 3 oxoheptanoyl CoA + H+ + NADH  (cytosol)
   Genes: k141_488_30 or k141_785_39

56. Acetyl CoA C acyltransferase  3 oxoheptaryl CoA (KAT10)
   3 oxoheptanoyl CoA + CoA → Acetyl-CoA + Pentanoyl-CoA  (cytosol)
   Genes: k141_354_51 or k141_488_29

57. Fatty acid CoA thioesterase  pentanoate (FACOAE50)
   H2O + Pentanoyl-CoA → CoA + H+ + Pentanoate  (cytosol)
   Genes: k141_145_78

58. Fatty acid  CoA ligase  pentanoate (FACOAL50i)
   ATP + CoA + Pentanoate → AMP + Diphosphate + Pentanoyl-CoA  (cytosol)
   Genes: k141_355_158

59. Fatty acid CoA thioesterase  heptanoate (FACOAE70)
   H2O + Heptanoyl-COA → CoA + H+ + Heptanoate  (cytosol)
   Genes: k141_145_78

60. Acyl-CoA synthetase (7:0) (FACOAL_70_c)
   ATP + CoA + Heptanoate → AMP + Heptanoyl-COA + Diphosphate  (cytosol)
   Genes: k141_355_158

61. Fatty acid  CoA ligase  nonanoic acid transport via vectoral Co A coupling (FACOAL90t2pp)
   ATP [cytosol] + CoA [cytosol] + H+ [periplasm] + Nonanoate [periplasm] → AMP [cytosol] + H+ [cytosol] + Nonanoyl CoA [cytosol] + Diphosphate [cytosol]
   Genes: k141_162_30 or k141_355_158

62. Acyl CoA dehydrogenase  nonanoyl CoA (ACOAD11f)
   FAD + Nonanoyl CoA ⇌ FADH2 + Nona 2 enoyl CoA + 2 H+  (cytosol)
   Genes: k141_806_61

63. 3 hydroxyacyl CoA dehydratase  3 hydroxynonanoyl CoA (ECOAH15)
   H2O + Nona 2 enoyl CoA ⇌ 3 Hydroxynonanoyl CoA  (cytosol)
   Genes: k141_488_30 or k141_924_5

64. 3 hydroxyacyl CoA dehydrogenase  3 oxononaryl CoA (HACD11i)
   3 Hydroxynonanoyl CoA + NAD+ → 3 Oxononanoyl CoA + H+ + NADH  (cytosol)
   Genes: k141_488_30 or k141_785_39

65. Acetyl CoA C acyltransferase  3 oxononaryl CoA (KAT11)
   3 Oxononanoyl CoA + CoA → Acetyl-CoA + Heptanoyl-COA  (cytosol)
   Genes: k141_354_51 or k141_488_29

66. Fatty acid CoA thioesterase  nonanoate (FACOAE90)
   H2O + Nonanoyl CoA → CoA + H+ + Nonanoate  (cytosol)
   Genes: k141_145_78

67. Fatty acid  CoA ligase  nonanoic acid (FACOAL90i)
   ATP + CoA + Nonanoate → AMP + Nonanoyl CoA + Diphosphate  (cytosol)
   Genes: k141_355_158

68. Fatty acid  CoA ligase  Phenyl decanoate transport via vectoral Co A coupling (FACOALP100t2pp)
   ATP [cytosol] + CoA [cytosol] + H+ [periplasm] + 10 Phenyldecanoic acid [periplasm] → AMP [cytosol] + H+ [cytosol] + Phenyl Decanoyl CoA Phe C100CoA [cytosol] + Diphosphate [cytosol]
   Genes: k141_162_30 or k141_355_158

69. Acyl CoA dehydrogenase  Phenyldecanoyl CoA (ACOAD12f)
   FAD + Phenyl Decanoyl CoA Phe C100CoA + 2 H+ ⇌ FADH2 + Phenyl deca 2 enoyl CoA  (cytosol)
   Genes: k141_806_61

70. 3 hydroxyacyl CoA dehydratase  3 hydroxyphenyldecanoyl CoA (ECOAH16)
   H2O + Phenyl deca 2 enoyl CoA ⇌ 3 Hydroxyphenyldecanoyl CoA  (cytosol)
   Genes: k141_488_30 or k141_924_5

71. 3 hydroxyacyl CoA dehydrogenase  3 oxophenydecanoyl CoA (HACD12i)
   3 Hydroxyphenyldecanoyl CoA + NAD+ → 3 Oxophenyldecanoyl CoA + H+ + NADH  (cytosol)
   Genes: k141_488_30

72. Acetyl CoA C acyltransferase  3 oxophenyldecanoyl CoA (KAT12)
   3 Oxophenyldecanoyl CoA + CoA → Acetyl-CoA + Phenyl Octanoyl CoA Phe C80CoA  (cytosol)
   Genes: k141_488_29

73. Acyl CoA dehydrogenase  Phenyloctanoyl CoA (ACOAD14f)
   FAD + Phenyl Octanoyl CoA Phe C80CoA + 2 H+ ⇌ FADH2 + Phenyl octa 2 enoyl CoA  (cytosol)
   Genes: k141_806_61

74. 3 hydroxyacyl CoA dehydratase  3 hydroxyphenyloctanoyl CoA (ECOAH18)
   H2O + Phenyl octa 2 enoyl CoA ⇌ 3 Hydroxyphenyloctanoyl CoA  (cytosol)
   Genes: k141_488_30 or k141_924_5

75. 3 hydroxyacyl CoA dehydrogenase  3 oxophenyoctanoyl CoA (HACD14i)
   3 Hydroxyphenyloctanoyl CoA + NAD+ → 3 Oxophenyloctanoyl CoA + H+ + NADH  (cytosol)
   Genes: k141_488_30

76. Acetyl CoA C acyltransferase  3 oxophenyloctanoyl CoA (KAT14)
   3 Oxophenyloctanoyl CoA + CoA → Acetyl-CoA + Phenyl Hexanoyl CoA Phe C160CoA  (cytosol)
   Genes: k141_488_29

77. Acyl CoA dehydrogenase  Phenylhexanoyl CoA (ACOAD16f)
   FAD + Phenyl Hexanoyl CoA Phe C160CoA + 2 H+ ⇌ FADH2 + Phenyl hexa 2 enoyl CoA  (cytosol)
   Genes: k141_806_61

78. 3 hydroxyacyl CoA dehydratase  3 hydroxyphenylhexanoyl CoA (ECOAH20)
   H2O + Phenyl hexa 2 enoyl CoA ⇌ 3 Hydroxyphenylhexanoyl CoA  (cytosol)
   Genes: k141_488_30 or k141_924_5

79. 3 hydroxyacyl CoA dehydrogenase  3 oxophenyhexanoyl CoA (HACD16i)
   3 Hydroxyphenylhexanoyl CoA + NAD+ → 3 Oxophenylhexanoyl CoA + H+ + NADH  (cytosol)
   Genes: k141_488_30

80. Acetyl CoA C acyltransferase  3 oxophenylhexanoyl CoA (KAT16)
   3 Oxophenylhexanoyl CoA + CoA → Acetyl-CoA + 4 Phenyl butyryl CoA Phe C4CoA  (cytosol)
   Genes: k141_488_29

81. Acyl CoA dehydrogenase  Phenylbutyryl CoA (ACOAD18f)
   FAD + 4 Phenyl butyryl CoA Phe C4CoA + 2 H+ ⇌ FADH2 + 4 Phenyl but 2 enoyl CoA  (cytosol)
   Genes: k141_806_61

82. 3 hydroxyacyl CoA dehydratase  3 hydroxyphenylbutyryl CoA (ECOAH22)
   H2O + 4 Phenyl but 2 enoyl CoA ⇌ 3 Hydroxyphenylbutanoyl CoA  (cytosol)
   Genes: k141_488_30 or k141_924_5

83. 3 hydroxyacyl CoA dehydrogenase  3 oxophenybutyryl CoA (HACD18i)
   3 Hydroxyphenylbutanoyl CoA + NAD+ → 3 Oxophenylbutanoyl CoA + H+ + NADH  (cytosol)
   Genes: k141_488_30

84. Acetyl CoA C acyltransferase  3 oxophenylbutyryl CoA (KAT18)
   3 Oxophenylbutanoyl CoA + CoA → Acetyl-CoA + Phenylacetyl-CoA  (cytosol)
   Genes: k141_488_29

85. Fatty acid  CoA ligase  Phenyl pentanoate transport via vectoral Co A coupling (FACOALP50t2pp)
   ATP [cytosol] + CoA [cytosol] + H+ [periplasm] + 5 phenylvaleric acid [periplasm] → AMP [cytosol] + H+ [cytosol] + Diphosphate [cytosol] + Phenyl Pentanoyl CoA Phe C50CoA [cytosol]
   Genes: k141_162_30 or k141_355_158

86. Acyl CoA dehydrogenase  Phenylpentanoyl CoA (ACOAD17f)
   FAD + Phenyl Pentanoyl CoA Phe C50CoA + 2 H+ ⇌ FADH2 + Phenyl pent 2 enoyl CoA  (cytosol)
   Genes: k141_806_61

87. 3 hydroxyacyl CoA dehydratase  3 hydroxyphenylpentanoyl CoA (ECOAH21)
   H2O + Phenyl pent 2 enoyl CoA ⇌ 3 Hydroxyphenylpentanoyl CoA  (cytosol)
   Genes: k141_488_30 or k141_924_5

88. 3 hydroxyacyl CoA dehydrogenase  3 oxophenypentanoyl CoA (HACD17i)
   3 Hydroxyphenylpentanoyl CoA + NAD+ → 3 Oxophenylpentanoyl CoA + H+ + NADH  (cytosol)
   Genes: k141_488_30

89. Acetyl CoA C acyltransferase  3 oxophenylpentaoyl CoA (KAT17)
   3 Oxophenylpentanoyl CoA + CoA → Acetyl-CoA + 3 Phenyl propionyl CoA Phe C30 CoA  (cytosol)
   Genes: k141_488_29

90. Acyl CoA dehydrogenase  Phenylpropionyl CoA (ACOAD19f)
   FAD + 3 Phenyl propionyl CoA Phe C30 CoA + 2 H+ ⇌ Cinnamoyl CoA + FADH2  (cytosol)
   Genes: k141_806_61

91. Cinnamoyl CoA Hydrolase (CINNMCOAH)
   Cinnamoyl CoA + H2O → Trans-Cinnamate + CoA + H+  (cytosol)

92. Fatty acid  CoA ligase  Phenyl hexanoate transport via vectoral Co A coupling (FACOALP60t2pp)
   ATP [cytosol] + CoA [cytosol] + H+ [periplasm] + 6 Phenylhexanoic acid [periplasm] → AMP [cytosol] + H+ [cytosol] + Phenyl Hexanoyl CoA Phe C160CoA [cytosol] + Diphosphate [cytosol]
   Genes: k141_162_30 or k141_355_158

93. Fatty acid  CoA ligase  Phenyl heptanoate transport via vectoral Co A coupling (FACOALP70t2pp)
   ATP [cytosol] + CoA [cytosol] + H+ [periplasm] + 7 Phenylheptanoic acid [periplasm] → AMP [cytosol] + H+ [cytosol] + Phenyl Heptanoyl CoA Phe C70CoA [cytosol] + Diphosphate [cytosol]
   Genes: k141_162_30 or k141_355_158

94. Acyl CoA dehydrogenase  Phenylheptanoyl CoA (ACOAD15f)
   FAD + Phenyl Heptanoyl CoA Phe C70CoA + 2 H+ ⇌ FADH2 + Phenyl hepta 2 enoyl CoA  (cytosol)
   Genes: k141_806_61

95. 3 hydroxyacyl CoA dehydratase  3 hydroxyphenylheptanoyl CoA (ECOAH19)
   H2O + Phenyl hepta 2 enoyl CoA ⇌ 3 Hydroxyphenylheptanoyl CoA  (cytosol)
   Genes: k141_488_30 or k141_924_5

96. 3 hydroxyacyl CoA dehydrogenase  3 oxophenyheptanoyl CoA (HACD15i)
   3 Hydroxyphenylheptanoyl CoA + NAD+ → 3 Oxophenylheptanoyl CoA + H+ + NADH  (cytosol)
   Genes: k141_488_30

97. Acetyl CoA C acyltransferase  3 oxophenylheptanoyl CoA (KAT15)
   3 Oxophenylheptanoyl CoA + CoA → Acetyl-CoA + Phenyl Pentanoyl CoA Phe C50CoA  (cytosol)
   Genes: k141_488_29

98. Fatty acid  CoA ligase  Phenyl octanoate transport via vectoral Co A coupling (FACOALP80t2pp)
   ATP [cytosol] + CoA [cytosol] + H+ [periplasm] + 8 Phenyloctanoic acid [periplasm] → AMP [cytosol] + H+ [cytosol] + Phenyl Octanoyl CoA Phe C80CoA [cytosol] + Diphosphate [cytosol]
   Genes: k141_162_30 or k141_355_158

99. Fatty acid  CoA ligase  Phenyl nonanoate transport via vectoral Co A coupling (FACOALP90t2pp)
   ATP [cytosol] + CoA [cytosol] + H+ [periplasm] + 9 Phenylnonanoic acid [periplasm] → AMP [cytosol] + H+ [cytosol] + Phenyl nonanoyl CoA Phe C90CoA [cytosol] + Diphosphate [cytosol]
   Genes: k141_162_30 or k141_355_158

100. Acyl CoA dehydrogenase  Phenylnonanoyl CoA (ACOAD13f)
   FAD + Phenyl nonanoyl CoA Phe C90CoA + 2 H+ ⇌ FADH2 + Phenyl nona 2 enoyl CoA  (cytosol)
   Genes: k141_806_61

101. 3 hydroxyacyl CoA dehydratase  3 hydroxyphenylnonanoyl CoA (ECOAH17)
   H2O + Phenyl nona 2 enoyl CoA ⇌ 3 Hydroxyphenylnonanoyl CoA  (cytosol)
   Genes: k141_488_30 or k141_924_5

102. 3 hydroxyacyl CoA dehydrogenase  3 oxophenynonanoyl CoA (HACD13i)
   3 Hydroxyphenylnonanoyl CoA + NAD+ → 3 Oxophenylnonanoyl CoA + H+ + NADH  (cytosol)
   Genes: k141_488_30

103. Acetyl CoA C acyltransferase  3 oxophenylnonanoyl CoA (KAT13)
   3 Oxophenylnonanoyl CoA + CoA → Acetyl-CoA + Phenyl Heptanoyl CoA Phe C70CoA  (cytosol)
   Genes: k141_488_29

104. Fatty acid  CoA ligase  6 acetylthiohexanoate transport via vectoral Co A coupling (FACOALT60t2pp)
   6 acetylthiohexanoic acid [periplasm] + ATP [cytosol] + CoA [cytosol] + H+ [periplasm] → 6 Acetylthiohexanoyl CoA [cytosol] + AMP [cytosol] + H+ [cytosol] + Diphosphate [cytosol]
   Genes: k141_162_30 or k141_355_158

105. Acyl CoA dehydrogenase  6 acetylthiohexanoyl CoA (ACOAD20f)
   6 Acetylthiohexanoyl CoA + FAD + 2 H+ ⇌ 6 acetylthiohex 2 enoyl CoA + FADH2  (cytosol)
   Genes: k141_806_61

106. 3 hydroxyacyl CoA dehydratase  3 hydroxy 6 acetylthiohexanoyl CoA (ECOAH23)
   6 acetylthiohex 2 enoyl CoA + H2O ⇌ 3 Hydroxy 6 acetylthiohexanoyl CoA  (cytosol)
   Genes: k141_488_30 or k141_924_5

107. 3 hydroxyacyl CoA dehydrogenase  3 oxo 6acetylthiohexanoyl CoA (HACD19i)
   3 Hydroxy 6 acetylthiohexanoyl CoA + NAD+ → 3 Oxo 6 acetylthiohexanoyl CoA + H+ + NADH  (cytosol)
   Genes: k141_488_30 or k141_785_39

108. Acetyl CoA C acyltransferase  3 oxo 6 acetylthiohexanoyl CoA (KAT19)
   3 Oxo 6 acetylthiohexanoyl CoA + CoA → 4 Acetylthiobutanoyl CoA + Acetyl-CoA  (cytosol)
   Genes: k141_354_51 or k141_488_29

109. Acyl CoA dehydrogenase  4 acetylthiobutanoyl CoA (ACOAD21f)
   4 Acetylthiobutanoyl CoA + FAD + 2 H+ ⇌ 4 acetylthiobut 2 enoyl CoA + FADH2  (cytosol)
   Genes: k141_806_61

110. 3 hydroxyacyl CoA dehydratase  3 hydroxy 4 acetylthiobutanoyl CoA (ECOAH24)
   4 acetylthiobut 2 enoyl CoA + H2O ⇌ 3 Hydroxy 4 acetylthiobutanyl CoA  (cytosol)
   Genes: k141_488_30 or k141_924_5

111. 3 hydroxyacyl CoA dehydrogenase  3 oxo  11Z  octadecenyl CoA (HACD20i)
   3 hydroxy 11Z octadecenyl CoA + NAD+ → 3 oxo 11Z octadecenyl CoA + H+ + NADH  (cytosol)
   Genes: k141_488_30 or k141_785_39

112. Acetyl CoA C acyltransferase  cis hexadec 9 enoyl CoA (KAT20)
   3 oxo 11Z octadecenyl CoA + CoA → Acetyl-CoA + Hexadecenoyl-CoA (n-C16:1CoA)  (cytosol)
   Genes: k141_354_51 or k141_488_29

113. 3 hydroxyacyl CoA dehydrogenase  3 oxo  9Z  hexadecenyl CoA (HACD21i)
   S 3 hydroxy 9Z hexadecenyl CoA + NAD+ → 3 oxo 9Z hexadecenyl CoA + H+ + NADH  (cytosol)
   Genes: k141_488_30 or k141_785_39

114. Acetyl CoA C acyltransferase  cis tetradec 7 enoyl CoA (KAT21)
   3 oxo 9Z hexadecenyl CoA + CoA → Acetyl-CoA + Tetradecenoyl-CoA (n-C14:1CoA)  (cytosol)
   Genes: k141_354_51 or k141_488_29

115. 3 hydroxyacyl CoA dehydrogenase  3 oxo  7Z  tetradecenyl CoA (HACD22i)
   S 3 hydroxy 7Z tetradecenyl CoA + NAD+ → 3 oxo 7Z tetradecenyl CoA + H+ + NADH  (cytosol)
   Genes: k141_488_30 or k141_785_39

116. Acetyl CoA C acyltransferase  cis dodedec 5 enoyl CoA  C121d5 (KAT22)
   3 oxo 7Z tetradecenyl CoA + CoA → Acetyl-CoA + Cis dodedec 5 enoyl CoA  (cytosol)
   Genes: k141_354_51 or k141_488_29

117. 3 hydroxyacyl CoA dehydrogenase  3 oxo  5Z  dodedecenyl CoA (HACD23i)
   S 3 hydroxy 5Z dodedecenyl CoA + NAD+ → 3 oxo 5Z dodedecenyl CoA + H+ + NADH  (cytosol)
   Genes: k141_488_30 or k141_785_39

118. Acetyl CoA C acyltransferase  cis dec 3 enoyl CoA  C101d3 (KAT23)
   3 oxo 5Z dodedecenyl CoA + CoA → Acetyl-CoA + 1-decanoyl-CoA  (cytosol)
   Genes: k141_354_51 or k141_488_29

119. Decenyl coa cis trans isomerization  cis dec 3 enoyl CoA (23CTI1)
   1-decanoyl-CoA → Trans-Dec-2-enoyl-CoA + H+  (cytosol)
   Genes: k141_488_30

120. 3 hydroxyacyl CoA dehydrogenase  3 oxo  9Z  octadecenyl CoA (HACD24i)
   S 3 hydroxy 9Z octadecenyl CoA + NAD+ → 3 oxo 9Z octadecenyl CoA + H+ + NADH  (cytosol)
   Genes: k141_488_30 or k141_785_39

121. Acetyl CoA C acyltransferase  cis hexadec 7 enoyl CoA (KAT24)
   3 oxo 9Z octadecenyl CoA + CoA → Acetyl-CoA + Cis hexadec 7 enoyl CoA  (cytosol)
   Genes: k141_354_51 or k141_488_29

122. 3 hydroxyacyl CoA dehydrogenase  3 oxo  7Z  hexadecenyl CoA (HACD25i)
   S 3 hydroxy 7Z hexadecenyl CoA + NAD+ → 3 oxo 7Z hexadecenyl CoA + H+ + NADH  (cytosol)
   Genes: k141_488_30 or k141_785_39

123. Acetyl CoA C acyltransferase  cis tetradec 5 enoyl CoA (KAT25)
   3 oxo 7Z hexadecenyl CoA + CoA → Acetyl-CoA + Cis tetradec 5 enoyl CoATetradecenoyl CoA n C141d5CoA  (cytosol)
   Genes: k141_354_51 or k141_488_29

124. 3 hydroxyacyl CoA dehydrogenase  3 oxo  5Z  tetradecenyl CoA (HACD26i)
   3-hydroxy-(5Z)-dodecenoyl-CoA + NAD+ → 3 oxo 5Z tetradecenyl CoA + H+ + NADH  (cytosol)
   Genes: k141_488_30 or k141_785_39

125. Acetyl CoA C acyltransferase  cis dodedec 3 enoyl CoA  C121d3 (KAT26)
   3 oxo 5Z tetradecenyl CoA + CoA → Acetyl-CoA + Cis dodedec 3 enoyl CoAdodedecenoyl CoA n C121d3CoA  (cytosol)
   Genes: k141_354_51 or k141_488_29

126. Dodecenyl coa cis trans isomerization  cis dodec 3 enoyl CoA (23CTI2)
   Cis dodedec 3 enoyl CoAdodedecenoyl CoA n C121d3CoA → Trans-Dodec-2-enoyl-CoA  (cytosol)
   Genes: k141_488_30

127. 3 hydroxyacyl CoA dehydrogenase  3 oxo  6Z  octadecenyl CoA (HACD27i)
   S 3 hydroxy 6Z octadecenyl CoA + NAD+ → 3 oxo 6Z octadecenyl CoA + H+ + NADH  (cytosol)
   Genes: k141_488_30 or k141_785_39

128. Acetyl CoA C acyltransferase  cis hexadec 4 enoyl CoA (KAT27)
   3 oxo 6Z octadecenyl CoA + CoA → Acetyl-CoA + Cis hexadec 4 enoyl CoA  (cytosol)
   Genes: k141_354_51 or k141_488_29

129. 3 hydroxyacyl CoA dehydrogenase  3 oxo  4Z  hexadecenyl CoA (HACD28i)
   S 3 hydroxy 4Z hexadecenyl CoA + NAD+ → 3 oxo 4Z hexadecenyl CoA + H+ + NADH  (cytosol)
   Genes: k141_488_30 or k141_785_39

130. Acetyl CoA C acyltransferase  cis tetradec 2 enoyl CoA (KAT28)
   3 oxo 4Z hexadecenyl CoA + CoA → Acetyl-CoA + Cis tetradec 2 enoyl CoATetradecenoyl CoA n C141 2Z CoA  (cytosol)
   Genes: k141_354_51 or k141_488_29

131. Cis trans enoyl CoA isomerase  cis tetradec 2 enoyl CoA (CTI1)
   Cis tetradec 2 enoyl CoATetradecenoyl CoA n C141 2Z CoA ⇌ Trans-Tetradec-2-enoyl-CoA  (cytosol)

132. 3 hydroxyacyl CoA dehydrogenase  3 oxo  9Z 12Z  octadec dienyl CoA (HACD29i)
   S 3 hydroxy 9Z 12Z octadecedienyl CoA + NAD+ → 3 oxo 9Z 12Z octadec dienyl CoA + H+ + NADH  (cytosol)
   Genes: k141_488_30 or k141_785_39

133. Acetyl CoA C acyltransferase  cis cis hexadec 7 10 dienoyl CoA (KAT29)
   3 oxo 9Z 12Z octadec dienyl CoA + CoA → Acetyl-CoA + Cis cis hexadec 7 10 dienoyl CoA  (cytosol)
   Genes: k141_354_51 or k141_488_29

134. 3 hydroxyacyl CoA dehydrogenase  3 oxo  7Z 10Z  hexadec dienyl CoA (HACD30i)
   3-hydroxy-(7Z,10Z)-hexadecadienoyl-CoA + NAD+ → 3-oxo-(7Z,10Z)-hexadecadienoyl-CoA + H+ + NADH  (cytosol)
   Genes: k141_488_30 or k141_785_39

135. Acetyl CoA C acyltransferase  cis cis tetradec 5 8 dienoyl CoA (KAT30)
   3-oxo-(7Z,10Z)-hexadecadienoyl-CoA + CoA → Acetyl-CoA + Cis cis tetradec 5 8 dienoyl CoA  (cytosol)
   Genes: k141_354_51 or k141_488_29

136. 3 hydroxyacyl CoA dehydrogenase  3 oxo  5Z 8Z  tetradec dienyl CoA (HACD31i)
   S 3 hydroxy 5Z 8Z tetradecedienyl CoA + NAD+ → 3 oxo 5Z 8Z tetradec dienyl CoA + H+ + NADH  (cytosol)
   Genes: k141_488_30 or k141_785_39

137. Acetyl CoA C acyltransferase  cis cis dodedec 3 6 dienoyl CoA (KAT31)
   3 oxo 5Z 8Z tetradec dienyl CoA + CoA → Acetyl-CoA + Cis cis dodedec 3 6 dienoyl CoA  (cytosol)
   Genes: k141_354_51 or k141_488_29

138. Cis trans isomerization  cis trans isomerization  3Z 6Z dodec dienoyl CoA (23CTI3)
   Cis cis dodedec 3 6 dienoyl CoA → Trans cis dodedec 2 6 dienoyl CoA  (cytosol)
   Genes: k141_488_30

139. 3 hydroxyacyl CoA dehydrogenase  3 oxo  6Z  dodedecenyl CoA (HACD32i)
   S 3 hydroxy 6Z dodedecenyl CoA + NAD+ → 3 oxo 6Z dodedecenyl CoA + H+ + NADH  (cytosol)
   Genes: k141_488_30 or k141_785_39

140. Acetyl CoA C acyltransferase  4 cis decenoyl CoA (KAT32)
   3 oxo 6Z dodedecenyl CoA + CoA → Acetyl-CoA + 4 cis decenoyl CoA  (cytosol)
   Genes: k141_354_51 or k141_488_29

141. 3 hydroxyacyl CoA dehydrogenase  3 oxo  4Z  decenyl CoA (HACD33i)
   3 Hydroxy 4Z decenoyl CoA + NAD+ → 3 oxo 4Z decenoyl CoA + H+ + NADH  (cytosol)
   Genes: k141_488_30 or k141_785_39